SRR9206068.asm1 (Gibbons-Lab/2021_microbiome_course_data): Pyruvate metabolism
Organism: an organism or community that the file does not name
19 reactions and 27 genes.
The model file names no subsystems; reactions are grouped by the subsystem or pathway that their identifiers have in BiGG, VMH, KEGG or MetaCyc, so a group may be only a fragment of its pathway.

reaction | equation | compartment | EC | gene rule | PMID
AADb | Acetate + ATP <-> Acetyl-adenylate + Diphosphate | cytosol | - | k141_27_339 or k141_49_89 | -
AADa | Acetyl-adenylate + Coenzyme A <-> Acetyl-CoA + AMP | cytosol | - | k141_27_339 or k141_49_89 | -
ACALD: Acetaldehyde dehydrogenase (acetylating) | Acetaldehyde + Coenzyme A + Nicotinamide adenine dinucleotide <-> Acetyl-CoA + H+ + Nicotinamide adenine dinucleotide - reduced | cytosol | 1.2.1.10 | k141_56_121 | -
PTAr: Phosphotransacetylase | Acetyl-CoA + Phosphate <-> Acetyl phosphate + Coenzyme A | cytosol | 2.3.1.8 | k141_27_374 or k141_40_156 | -
ACKr: Acetate kinase | Acetate + ATP <-> Acetyl phosphate + ADP | cytosol | 2.7.2.1, 2.7.2.15 | k141_27_373 or k141_43_536 | -
SUCOAACTr: Succinyl-CoA:acetate CoA transferase | Acetate + Succinyl-CoA <-> Acetyl-CoA + Succinate | cytosol | 2.8.3.18 | k141_53_11 | -
ACLS_d: 2-alpha-Hydroxyethylthiamine diphosphate lipoamide | Hydroxy ethyl Thiamin diphosphate + Lipoamide <-> S-Acetyldihydrolipoamide + Thiamine diphosphate | cytosol | - | k141_63_69 | -
ACS: Acetyl-CoA synthetase | Acetate + ATP + Coenzyme A -> Acetyl-CoA + AMP + Diphosphate | cytosol | 6.2.1.1 | k141_27_339 or k141_49_89 | -
ALCD22_L: Alcohol dehydrogenase (L-lactaldehyde) | L-Lactaldehyde + Nicotinamide adenine dinucleotide <-> H+ + Methylglyoxal + Nicotinamide adenine dinucleotide - reduced | cytosol | 1.1.1.21, 1.1.1.6, 1.1.1.78 | k141_22_80 or k141_43_615 | -
ALR3: Aldose reductase (acetol) | Acetol cytosol + H+ + Nicotinamide adenine dinucleotide phosphate - reduced -> (S)-Propane-1,2-diol + Nicotinamide adenine dinucleotide phosphate | cytosol | - | k141_25_21 or k141_27_58 or k141_43_631 | -
LDH_D: D-lactate dehydrogenase | D-Lactate + Nicotinamide adenine dinucleotide <-> H+ + Nicotinamide adenine dinucleotide - reduced + Pyruvate | cytosol | 1.1.1.28 | k141_49_63 | -
PFL: Pyruvate formate lyase | Coenzyme A + Pyruvate -> Acetyl-CoA + Formate | cytosol | 2.3.1.54 | k141_22_34 or k141_38_48 or k141_38_49 or (k141_22_34 and k141_22_35) or (k141_38_48 and k141_38_49) | -
PFOR: Pyruvate flavodoxin oxidoreductase | Coenzyme A + Flavodoxin (oxidized) - obsolete + H+ + Pyruvate -> Acetyl-CoA + CO2 + Flavodoxin (reduced) - obsolete | cytosol | 1.2.7.-, 1.2.7.1 | (k141_15_407 and k141_43_62) or (k141_15_407 and k141_63_70) | -
L_LACD: L LACD | 2 Ferricytochrome c C42H52FeN8O6S2 + L-Lactate -> 2 Ferrocytochrome c C42H53FeN8O6S2 + Pyruvate | cytosol | - | - | -
NAabcO: Sodium transport out via ABC system | ATP [cytosol] + H2O [cytosol] + Sodium [cytosol] -> ADP [cytosol] + H+ [cytosol] + Sodium [extracellular space] + Phosphate [cytosol] | several | 3.6.3.15, 3.6.3.7 | k141_43_104 or (k141_43_3 and k141_43_4) | -
OAADC: Oxaloacetate decarboxylase | H+ + Oxaloacetate -> CO2 + Pyruvate | cytosol | 1.1.1.38, 1.1.1.40, 4.1.1.3 | k141_15_370 or k141_40_156 | -
OAADCS: Oxaloacetate decarboxylase sodium pump | H+ [cytosol] + 2 Sodium [cytosol] + Oxaloacetate [cytosol] -> CO2 [cytosol] + 2 Sodium [periplasm] + Pyruvate [cytosol] | several | - | k141_15_370 and k141_40_89 | -
ALCD2ir: Alcohol dehydrogenase  reverse rxn  acetaldehyde   ethanol | Acetaldehyde + H+ + Nicotinamide adenine dinucleotide - reduced <-> Ethanol + Nicotinamide adenine dinucleotide | cytosol | 1.1.1.1, 1.1.1.71 | k141_56_121 | -
ALCD2x: Alcohol dehydrogenase (ethanol) | Ethanol + Nicotinamide adenine dinucleotide <-> Acetaldehyde + H+ + Nicotinamide adenine dinucleotide - reduced | cytosol | 1.1.1.1, 1.1.1.71 | k141_22_80 or k141_56_121 | -

Genes: k141_27_339, k141_49_89, k141_56_121, k141_27_373, k141_43_536, k141_63_69, k141_22_80, k141_43_615, k141_25_21, k141_27_58, k141_43_631, k141_49_63, k141_43_104, k141_43_3, k141_43_4, k141_15_370, k141_40_156, k141_40_89, k141_22_34, k141_38_48, k141_38_49, k141_22_35, k141_15_407, k141_43_62, k141_63_70, k141_27_374, k141_53_11